Exchange and demand reactions in Helicobacter pylori
Subsystem of 210.8698 (emmamglass/PATHGENN), a genome-scale metabolic model of Helicobacter pylori. It holds 46 reactions.

Boundary reactions, extracellular, both ways: L-Valine; Phosphate; HYXN; BIOT; Mg; Co2+; Ca2+; L-Threonine; Nicotinamide; Cytosine; L-Leucine; L-Tryptophan; Pyridoxol; Mn2+; Cl-; L-Cysteine; L-Proline; L-Methionine; K+; L-Lysine; L-Arginine; Fe2+; L-Isoleucine; L-Tyrosine; Folate; L-Histidine; PAN; Riboflavin; Na+; L-Alanine; L-Asparagine; L-Aspartate; L-Glutamine; L-Glutamate; Glycine; L-Phenylalanine; L-Serine; D-Glucose.
Boundary reactions, cytosol, leaves the system: Biomass.
Boundary reactions, cytosol, both ways: H2S2O3; 2-Oxoglutarate; H2CO3; N2; HTP; CoM; CoM-S-S-CoB.